One subsystem of Parageobacillus_toebii_MAG_02_testmultiplegenomes (TheMEMOLab/SalmonMicrobialGenomeAtlas_SMGA), a genome-scale metabolic model of Parageobacillus toebii: 9 reactions and 8 genes.
The model file names no subsystems; reactions are grouped by the subsystem or pathway that their identifiers have in BiGG, VMH, KEGG or MetaCyc, so a group may be only a fragment of its pathway.

1. hydrogen peroxide hydrogen peroxide oxidoreductase, EC 1.11.1.21, 1.11.1.6
   2 H2O + O2 -> 2 Hydrogen peroxide  (cytosol)
   Genes: Parageobacillus_toebii_MAG_02__testmultiplegenomes.RAST.CDS.965

2. isocitrate glyoxylate lyase succinate forming, EC 4.1.3.1
   Isocitrate -> Glyoxylate + Succinate  (cytosol)
   Genes: Parageobacillus_toebii_MAG_02__testmultiplegenomes.RAST.CDS.3093

3. glycolate NADP plus oxidoreductase, EC 1.1.1.26, 1.1.1.79
   H+ + NADPH + Glyoxylate -> NADP+ + Glycolate  (cytosol)
   Genes: Parageobacillus_toebii_MAG_02__testmultiplegenomes.RAST.CDS.3105 or Parageobacillus_toebii_MAG_02__testmultiplegenomes.RAST.CDS.3105

4. Glycolate oxygen 2 oxidoreductase, EC 1.1.3.15
   O2 + Glycolate -> Hydrogen peroxide + Glyoxylate  (cytosol)
   Genes: Parageobacillus_toebii_MAG_02__testmultiplegenomes.RAST.CDS.2565 and Parageobacillus_toebii_MAG_02__testmultiplegenomes.RAST.CDS.3141

5. Glycolate NAD plus oxidoreductase, EC 1.1.1.26, 1.1.1.29, 1.1.99.14
   H+ + NADH + Glyoxylate -> NAD+ + Glycolate  (cytosol)
   Genes: Parageobacillus_toebii_MAG_02__testmultiplegenomes.RAST.CDS.3105

6. Formate NAD plus oxidoreductase, EC 1.17.1.9, 1.2.1.2
   NAD+ + Formate -> CO2 + NADH  (cytosol)
   Genes: Parageobacillus_toebii_MAG_02__testmultiplegenomes.RAST.CDS.3071

7. hydroxypyruvate aldose ketose isomerase, EC 5.3.1.22
   Hydroxypyruvate <-> 2-Hydroxy-3-oxopropanoate  (cytosol)
   Genes: Parageobacillus_toebii_MAG_02__testmultiplegenomes.RAST.CDS.106

8. Glycerate NAD plus oxidoreductase, EC 1.1.1.60
   NAD+ + glyc_R <-> H+ + NADH + 2-Hydroxy-3-oxopropanoate  (cytosol)
   Genes: Parageobacillus_toebii_MAG_02__testmultiplegenomes.RAST.CDS.1546

9. Glycerate NADP plus oxidoreductase, EC 1.1.1.60
   NADP+ + glyc_R <-> H+ + NADPH + 2-Hydroxy-3-oxopropanoate  (cytosol)
   Genes: Parageobacillus_toebii_MAG_02__testmultiplegenomes.RAST.CDS.1546

Genes: Parageobacillus_toebii_MAG_02__testmultiplegenomes.RAST.CDS.965, Parageobacillus_toebii_MAG_02__testmultiplegenomes.RAST.CDS.3105, Parageobacillus_toebii_MAG_02__testmultiplegenomes.RAST.CDS.2565, Parageobacillus_toebii_MAG_02__testmultiplegenomes.RAST.CDS.3141, Parageobacillus_toebii_MAG_02__testmultiplegenomes.RAST.CDS.3093, Parageobacillus_toebii_MAG_02__testmultiplegenomes.RAST.CDS.3071, Parageobacillus_toebii_MAG_02__testmultiplegenomes.RAST.CDS.106, Parageobacillus_toebii_MAG_02__testmultiplegenomes.RAST.CDS.1546

Subsystem: Glyoxylate and dicarboxylate metabolism